AGORA2 Fusobacterium ulcerans ATCC 49185: Fatty acid synthesis
Organism: Fusobacterium ulcerans ATCC 49185
101 reactions and 11 genes.

reaction | equation | compartment | EC | gene rule | PMID
3-oxoacyl-[acyl-carrier-protein] synthase (n-C10:0) | H+ + Malonyl-[acyl-carrier protein] + Octanoyl-ACP (n-C8:0ACP) => 3-Oxodecanoyl-[acyl-carrier protein] + acyl carrier protein + CO2 | cytosol | 2.3.1.41 | 469617.3.peg.1254 and 469617.3.peg.1257 | -
3-oxoacyl-[acyl-carrier-protein] reductase (n-C10:0) | 3-Oxodecanoyl-[acyl-carrier protein] + H+ + NADPH <=> (R)-3-Hydroxydecanoyl-[acyl-carrier protein] + NADP+ | cytosol | 1.1.1.100 | 469617.3.peg.2463 or 469617.3.peg.2495 or 469617.3.peg.765 | -
3-hydroxyacyl-[acyl-carrier-protein] dehydratase (n-C10:0) | (R)-3-Hydroxydecanoyl-[acyl-carrier protein] => H2O + trans-Dec-2-enoyl-[acyl-carrier protein] | cytosol | 4.2.1.59 | 469617.3.peg.42 | -
acyl-[acyl-carrier-protein] synthetase  (n-C12:0) | acyl carrier protein + ATP + laurate => AMP + Dodecanoyl-ACP (n-C12:0ACP) + Diphosphate | cytosol | 6.2.1.20 | - | -
3-oxoacyl-[acyl-carrier-protein] synthase (n-C14:0) | Dodecanoyl-ACP (n-C12:0ACP) + H+ + Malonyl-[acyl-carrier protein] => 3-Oxotetradecanoyl-[acyl-carrier protein] + acyl carrier protein + CO2 | cytosol | 2.3.1.41 | 469617.3.peg.1254 and 469617.3.peg.1257 | -
3-oxoacyl-[acyl-carrier-protein] reductase (n-C14:0) | 3-Oxotetradecanoyl-[acyl-carrier protein] + H+ + NADPH <=> (R)-3-Hydroxytetradecanoyl-[acyl-carrier protein] + NADP+ | cytosol | 1.1.1.100 | 469617.3.peg.2463 or 469617.3.peg.2495 or 469617.3.peg.765 | -
3-hydroxyacyl-[acyl-carrier-protein] dehydratase (n-C14:0) | (R)-3-Hydroxytetradecanoyl-[acyl-carrier protein] => H2O + trans-Tetradec-2-enoyl-[acyl-carrier protein] | cytosol | 4.2.1.59 | 469617.3.peg.42 | -
10-methyl-undecanoyl-ACPmalonyl-[acyl-carrier-protein] C-acyltransferase (decarboxylating) | 10-methyl-undecanoyl-ACP + H+ + Malonyl-[acyl-carrier protein] => 12-methyl-3-oxo-tridecanoyl-ACP + acyl carrier protein + CO2 | cytosol | 2.3.1.41 | 469617.3.peg.1254 and 469617.3.peg.1257 | -
12-methyl-3-oxo-tridecanoyl-ACPNADP+ oxidoreductase | 12-methyl-3-oxo-tridecanoyl-ACP + H+ + NADPH <=> 12-methyl-3-hydroxy-tridecanoyl-ACP + NADP+ | cytosol | 1.1.1.100 | 469617.3.peg.2463 or 469617.3.peg.2495 or 469617.3.peg.765 | -
12-methyl-3-hydroxy-tridecanoyl-ACP hydro-lyase | 12-methyl-3-hydroxy-tridecanoyl-ACP => 12-methyl-trans-tridec-2-enoyl-ACP + H2O | cytosol | 4.2.1.59 | 469617.3.peg.42 | -
10-methyl-dodecanoyl-ACPmalonyl-[acyl-carrier-protein] C-acyltransferase (decarboxylating) | 10-methyl-dodecanoyl-ACP + H+ + Malonyl-[acyl-carrier protein] => 12-methyl-3-oxo-tetra-decanoyl-ACP + acyl carrier protein + CO2 | cytosol | 2.3.1.41 | 469617.3.peg.1254 and 469617.3.peg.1257 | -
12-methyl-3-oxo-tetra-decanoyl-ACPNADP+ oxidoreductase | 12-methyl-3-oxo-tetra-decanoyl-ACP + H+ + NADPH <=> 12-methyl-3-hydroxy-tetra-decanoyl-ACP + NADP+ | cytosol | 1.1.1.100 | 469617.3.peg.2463 or 469617.3.peg.2495 or 469617.3.peg.765 | -
12-methyl-3-hydroxy-tetra-decanoyl-ACP hydro-lyase | 12-methyl-3-hydroxy-tetra-decanoyl-ACP => 12-methyl-trans-tetra-dec-2-enoyl-ACP + H2O | cytosol | 4.2.1.59 | 469617.3.peg.42 | -
11-methyl-dodecanoyl-ACPmalonyl-[acyl-carrier-protein] C-acyltransferase (decarboxylating) | 11-methyl-dodecanoyl-ACP + H+ + Malonyl-[acyl-carrier protein] => 13-methyl-3-oxo-tetra-decanoyl-ACP + acyl carrier protein + CO2 | cytosol | 2.3.1.41 | 469617.3.peg.1254 and 469617.3.peg.1257 | -
13-methyl-3-oxo-tetra-decanoyl-ACPNADP+ oxidoreductase | 13-methyl-3-oxo-tetra-decanoyl-ACP + H+ + NADPH <=> 13-methyl-3-hydroxy-tetra-decanoyl-ACP + NADP+ | cytosol | 1.1.1.100 | 469617.3.peg.2463 or 469617.3.peg.2495 or 469617.3.peg.765 | -
13-methyl-3-hydroxy-tetra-decanoyl-ACP hydro-lyase | 13-methyl-3-hydroxy-tetra-decanoyl-ACP => 13-methyl-trans-tetra-dec-2-enoyl-ACP + H2O | cytosol | 4.2.1.59 | 469617.3.peg.42 | -
3-oxoacyl-[acyl-carrier-protein] synthase (n-C12:0) | Decanoyl-ACP (n-C10:0ACP) + H+ + Malonyl-[acyl-carrier protein] => 3-Oxododecanoyl-[acyl-carrier protein] + acyl carrier protein + CO2 | cytosol | 2.3.1.41 | 469617.3.peg.1254 and 469617.3.peg.1257 | -
3-oxoacyl-[acyl-carrier-protein] reductase (n-C12:0) | 3-Oxododecanoyl-[acyl-carrier protein] + H+ + NADPH <=> (R)-3-Hydroxydodecanoyl-[acyl-carrier protein] + NADP+ | cytosol | 1.1.1.100 | 469617.3.peg.2463 or 469617.3.peg.2495 or 469617.3.peg.765 | -
3-hydroxyacyl-[acyl-carrier-protein] dehydratase (n-C12:0) | (R)-3-Hydroxydodecanoyl-[acyl-carrier protein] => H2O + trans-Dodec-2-enoyl-[acyl-carrier protein] | cytosol | 4.2.1.59 | 469617.3.peg.42 | -
12-methyl-tridecanoyl-ACPmalonyl-[acyl-carrier-protein] C-acyltransferase (decarboxylating) | 12-methyl-tridecanoyl-ACP + H+ + Malonyl-[acyl-carrier protein] => 14-methyl-3-oxo-pentadecanoyl-ACP + acyl carrier protein + CO2 | cytosol | 2.3.1.41 | 469617.3.peg.1254 and 469617.3.peg.1257 | -
14-methyl-3-oxo-pentadecanoyl-ACPNADP+ oxidoreductase | 14-methyl-3-oxo-pentadecanoyl-ACP + H+ + NADPH <=> 14-methyl-3-hydroxy-pentadecanoyl-ACP + NADP+ | cytosol | 1.1.1.100 | 469617.3.peg.2463 or 469617.3.peg.2495 or 469617.3.peg.765 | -
14-methyl-3-hydroxy-pentadecanoyl-ACP hydro-lyase | 14-methyl-3-hydroxy-pentadecanoyl-ACP => 14-methyl-trans-pentadec-2-enoyl-ACP + H2O | cytosol | 4.2.1.59 | 469617.3.peg.42 | -
12-methyl-tetra-decanoyl-ACPmalonyl-[acyl-carrier-protein] C-acyltransferase (decarboxylating) | 12-methyl-tetra-decanoyl-ACP + H+ + Malonyl-[acyl-carrier protein] => 14-methyl-3-oxo-hexa-decanoyl-ACP + acyl carrier protein + CO2 | cytosol | 2.3.1.41 | 469617.3.peg.1254 and 469617.3.peg.1257 | -
14-methyl-3-oxo-hexa-decanoyl-ACPNADP+ oxidoreductase | 14-methyl-3-oxo-hexa-decanoyl-ACP + H+ + NADPH <=> 14-methyl-3-hydroxy-hexa-decanoyl-ACP + NADP+ | cytosol | 1.1.1.100 | 469617.3.peg.2463 or 469617.3.peg.2495 or 469617.3.peg.765 | -
14-methyl-3-hydroxy-hexa-decanoyl-ACP hydro-lyase | 14-methyl-3-hydroxy-hexa-decanoyl-ACP => 14-methyl-trans-hexa-dec-2-enoyl-ACP + H2O | cytosol | 4.2.1.59 | 469617.3.peg.42 | -
13-methyl-tetra-decanoyl-ACPmalonyl-[acyl-carrier-protein] C-acyltransferase (decarboxylating) | 13-methyl-tetra-decanoyl-ACP + H+ + Malonyl-[acyl-carrier protein] => 15-methyl-3-oxo-hexa-decanoyl-ACP + acyl carrier protein + CO2 | cytosol | 2.3.1.41 | 469617.3.peg.1254 and 469617.3.peg.1257 | -
15-methyl-3-oxo-hexa-decanoyl-ACPNADP+ oxidoreductase | 15-methyl-3-oxo-hexa-decanoyl-ACP + H+ + NADPH <=> 15-methyl-3-hydroxy-hexa-decanoyl-ACP + NADP+ | cytosol | 1.1.1.100 | 469617.3.peg.2463 or 469617.3.peg.2495 or 469617.3.peg.765 | -
15-methyl-3-hydroxy-hexa-decanoyl-ACP hydro-lyase | 15-methyl-3-hydroxy-hexa-decanoyl-ACP => 15-methyl-trans-hexa-dec-2-enoyl-ACP + H2O | cytosol | 4.2.1.59 | 469617.3.peg.42 | -
3-oxoacyl-[acyl-carrier-protein] synthase (n-C16:0) | H+ + Malonyl-[acyl-carrier protein] + Myristoyl-ACP (n-C14:0ACP) => 3-Oxohexadecanoyl-[acyl-carrier protein] + acyl carrier protein + CO2 | cytosol | 2.3.1.41 | 469617.3.peg.1254 and 469617.3.peg.1257 | -
3-oxoacyl-[acyl-carrier-protein] reductase (n-C16:0) | 3-Oxohexadecanoyl-[acyl-carrier protein] + H+ + NADPH <=> R-3-hydroxypalmitoyl-[acyl-carrier protein] + NADP+ | cytosol | 1.1.1.100 | 469617.3.peg.2463 or 469617.3.peg.2495 or 469617.3.peg.765 | -
3-hydroxyacyl-[acyl-carrier-protein] dehydratase (n-C16:0) | R-3-hydroxypalmitoyl-[acyl-carrier protein] => H2O + trans-Hexadec-2-enoyl-[acyl-carrier protein] | cytosol | 4.2.1.59 | 469617.3.peg.42 | -
3-oxoacyl-[acyl-carrier-protein] synthase (n-C18:0) | H+ + Malonyl-[acyl-carrier protein] + Palmitoyl-ACP (n-C16:0ACP) => 3-Oxooctadecanoyl-[acyl-carrier protein] + acyl carrier protein + CO2 | cytosol | 2.3.1.41 | 469617.3.peg.1254 and 469617.3.peg.1257 | -
3-oxoacyl-[acyl-carrier-protein] reductase (n-C18:0) | 3-Oxooctadecanoyl-[acyl-carrier protein] + H+ + NADPH <=> (R)-3-Hydroxyoctadecanoyl-[acyl-carrier protein] + NADP+ | cytosol | 1.1.1.100 | 469617.3.peg.2463 or 469617.3.peg.2495 or 469617.3.peg.765 | -
3-hydroxyacyl-[acyl-carrier-protein] dehydratase (n-C18:0) | (R)-3-Hydroxyoctadecanoyl-[acyl-carrier protein] => H2O + trans-octadec-2-enoyl-[acyl-carrier protein] | cytosol | 4.2.1.59 | 469617.3.peg.42 | -
2-methylpropionyl-ACPmalonyl-[acyl-carrier-protein] C-acyltransferase (decarboxylating) | 2-methylpropionyl-ACP,isobutyryl-ACP + H+ + Malonyl-[acyl-carrier protein] => 4-methyl-3-oxo-pentanoyl-ACP + acyl carrier protein + CO2 | cytosol | 2.3.1.41 | 469617.3.peg.1254 and 469617.3.peg.1257 | -
4-methyl-3-oxo-pentanoyl-ACPNADP+ oxidoreductase | 4-methyl-3-oxo-pentanoyl-ACP + H+ + NADPH <=> 4-methyl-3-hydroxy-pentanoyl-ACP + NADP+ | cytosol | 1.1.1.100 | 469617.3.peg.2463 or 469617.3.peg.2495 or 469617.3.peg.765 | -
4-methyl-3-hydroxy-pentanoyl-ACP hydro-lyase | 4-methyl-3-hydroxy-pentanoyl-ACP => 4-methyl-trans-pent-2-enoyl-ACP + H2O | cytosol | 4.2.1.59 | 469617.3.peg.42 | -
3-methylbutanoyl-ACPmalonyl-[acyl-carrier-protein] C-acyltransferase (decarboxylating) | 3-methylbutanoyl-ACP,isovaleryl-ACP + H+ + Malonyl-[acyl-carrier protein] => 5-methyl-3-oxo-hexanoyl-ACP + acyl carrier protein + CO2 | cytosol | 2.3.1.41 | 469617.3.peg.1254 and 469617.3.peg.1257 | -
5-methyl-3-oxo-hexanoyl-ACPNADP+ oxidoreductase | 5-methyl-3-oxo-hexanoyl-ACP + H+ + NADPH <=> 5-methyl-3-hydroxy-hexanoyl-ACP + NADP+ | cytosol | 1.1.1.100 | 469617.3.peg.2463 or 469617.3.peg.2495 or 469617.3.peg.765 | -
5-methyl-3-hydroxy-hexanoyl-ACP hydro-lyase | 5-methyl-3-hydroxy-hexanoyl-ACP => 5-methyl-trans-hex-2-enoyl-ACP + H2O | cytosol | 4.2.1.59 | 469617.3.peg.42 | -
4-methyl-3-oxo-hexanoyl-ACPmalonyl-[acyl-carrier-protein] C-acyltransferase (decarboxylating) | 2-methylbutanoyl-ACP,2-methylbutyryl-ACP + H+ + Malonyl-[acyl-carrier protein] => 4-methyl-3-oxo-hexanoyl-ACP + acyl carrier protein + CO2 | cytosol | 2.3.1.41 | 469617.3.peg.1254 and 469617.3.peg.1257 | -
4-methyl-3-oxo-hexanoyl-ACPNADP+ oxidoreductase | 4-methyl-3-oxo-hexanoyl-ACP + H+ + NADPH <=> 4-methyl-3-hydroxy-hexanoyl-ACP + NADP+ | cytosol | 1.1.1.100 | 469617.3.peg.2463 or 469617.3.peg.2495 or 469617.3.peg.765 | -
4-methyl-3-hydroxy-hexanoyl-ACP hydro-lyase | 4-methyl-3-hydroxy-hexanoyl-ACP => 4-methyl-trans-hex-2-enoyl-ACP + H2O | cytosol | 4.2.1.59 | 469617.3.peg.42 | -
4-methyl-pentanoyl-ACPmalonyl-[acyl-carrier-protein] C-acyltransferase (decarboxylating) | 4-methyl-pentanoyl-ACP + H+ + Malonyl-[acyl-carrier protein] => 6-methyl-3-oxo-heptanoyl-ACP + acyl carrier protein + CO2 | cytosol | 2.3.1.41 | 469617.3.peg.1254 and 469617.3.peg.1257 | -
6-methyl-3-oxo-heptanoyl-ACPNADP+ oxidoreductase | 6-methyl-3-oxo-heptanoyl-ACP + H+ + NADPH <=> 6-methyl-3-hydroxy-heptanoyl-ACP + NADP+ | cytosol | 1.1.1.100 | 469617.3.peg.2463 or 469617.3.peg.2495 or 469617.3.peg.765 | -
6-methyl-3-hydroxy-heptanoyl-ACP hydro-lyase | 6-methyl-3-hydroxy-heptanoyl-ACP => 6-methyl-trans-hept-2-enoyl-ACP + H2O | cytosol | 4.2.1.59 | 469617.3.peg.42 | -
4-methyl-hexanoyl-ACPmalonyl-[acyl-carrier-protein] C-acyltransferase (decarboxylating) | 4-methyl-hexanoyl-ACP + H+ + Malonyl-[acyl-carrier protein] => 6-methyl-3-oxo-octanoyl-ACP + acyl carrier protein + CO2 | cytosol | 2.3.1.41 | 469617.3.peg.1254 and 469617.3.peg.1257 | -
6-methyl-3-oxo-octanoyl-ACPNADP+ oxidoreductase | 6-methyl-3-oxo-octanoyl-ACP + H+ + NADPH <=> 6-methyl-3-hydroxy-octanoyl-ACP + NADP+ | cytosol | 1.1.1.100 | 469617.3.peg.2463 or 469617.3.peg.2495 or 469617.3.peg.765 | -
6-methyl-3-hydroxy-octanoyl-ACP hydro-lyase | 6-methyl-3-hydroxy-octanoyl-ACP => 6-methyl-trans-oct-2-enoyl-ACP + H2O | cytosol | 4.2.1.59 | 469617.3.peg.42 | -
5-methyl-hexanoyl-ACPmalonyl-[acyl-carrier-protein] C-acyltransferase (decarboxylating) | 5-methyl-hexanoyl-ACP + H+ + Malonyl-[acyl-carrier protein] => 7-methyl-3-oxo-octanoyl-ACP + acyl carrier protein + CO2 | cytosol | 2.3.1.41 | 469617.3.peg.1254 and 469617.3.peg.1257 | -
7-methyl-3-oxo-octanoyl-ACPNADP+ oxidoreductase | 7-methyl-3-oxo-octanoyl-ACP + H+ + NADPH <=> 7-methyl-3-hydroxy-octanoyl-ACP + NADP+ | cytosol | 1.1.1.100 | 469617.3.peg.2463 or 469617.3.peg.2495 or 469617.3.peg.765 | -
7-methyl-3-hydroxy-octanoyl-ACP hydro-lyase | 7-methyl-3-hydroxy-octanoyl-ACP => 7-methyl-trans-oct-2-enoyl-ACP + H2O | cytosol | 4.2.1.59 | 469617.3.peg.42 | -
3-oxoacyl-[acyl-carrier-protein] synthase (n-C6:0) | Butyryl-ACP (n-C4:0ACP) + H+ + Malonyl-[acyl-carrier protein] => 3-Oxohexanoyl-[acyl-carrier protein] + acyl carrier protein + CO2 | cytosol | 2.3.1.41 | 469617.3.peg.1254 and 469617.3.peg.1257 | -
3-oxoacyl-[acyl-carrier-protein] reductase (n-C6:0) | 3-Oxohexanoyl-[acyl-carrier protein] + H+ + NADPH <=> (R)-3-Hydroxyhexanoyl-[acyl-carrier protein] + NADP+ | cytosol | 1.1.1.100 | 469617.3.peg.2463 or 469617.3.peg.2495 or 469617.3.peg.765 | -
3-hydroxyacyl-[acyl-carrier-protein] dehydratase (n-C6:0) | (R)-3-Hydroxyhexanoyl-[acyl-carrier protein] => H2O + trans-Hex-2-enoyl-[acyl-carrier protein] | cytosol | 4.2.1.59 | 469617.3.peg.42 | -
6-methyl-heptanoyl-ACPmalonyl-[acyl-carrier-protein] C-acyltransferase (decarboxylating) | 6-methyl-heptanoyl-ACP + H+ + Malonyl-[acyl-carrier protein] => 8-methyl-3-oxo-nonanoyl-ACP + acyl carrier protein + CO2 | cytosol | 2.3.1.41 | 469617.3.peg.1254 and 469617.3.peg.1257 | -
8-methyl-3-oxo-nonanoyl-ACPNADP+ oxidoreductase | 8-methyl-3-oxo-nonanoyl-ACP + H+ + NADPH <=> 8-methyl-3-hydroxy-nonanoyl-ACP + NADP+ | cytosol | 1.1.1.100 | 469617.3.peg.2463 or 469617.3.peg.2495 or 469617.3.peg.765 | -
8-methyl-3-hydroxy-nonanoyl-ACP hydro-lyase | 8-methyl-3-hydroxy-nonanoyl-ACP => 8-methyl-trans-non-2-enoyl-ACP + H2O | cytosol | 4.2.1.59 | 469617.3.peg.42 | -
6-methyl-octanoyl-ACPmalonyl-[acyl-carrier-protein] C-acyltransferase (decarboxylating) | 6-methyl-octanoyl-ACP + H+ + Malonyl-[acyl-carrier protein] => 8-methyl-3-oxo-decanoyl-ACP + acyl carrier protein + CO2 | cytosol | 2.3.1.41 | 469617.3.peg.1254 and 469617.3.peg.1257 | -
8-methyl-3-oxo-decanoyl-ACPNADP+ oxidoreductase | 8-methyl-3-oxo-decanoyl-ACP + H+ + NADPH <=> 8-methyl-3-hydroxy-decanoyl-ACP + NADP+ | cytosol | 1.1.1.100 | 469617.3.peg.2463 or 469617.3.peg.2495 or 469617.3.peg.765 | -
8-methyl-3-hydroxy-decanoyl-ACP hydro-lyase | 8-methyl-3-hydroxy-decanoyl-ACP => 8-methyl-trans-dec-2-enoyl-ACP + H2O | cytosol | 4.2.1.59 | 469617.3.peg.42 | -
7-methyl-octanoyl-ACPmalonyl-[acyl-carrier-protein] C-acyltransferase (decarboxylating) | 7-methyl-octanoyl-ACP + H+ + Malonyl-[acyl-carrier protein] => 9-methyl-3-oxo-decanoyl-ACP + acyl carrier protein + CO2 | cytosol | 2.3.1.41 | 469617.3.peg.1254 and 469617.3.peg.1257 | -
9-methyl-3-oxo-decanoyl-ACPNADP+ oxidoreductase | 9-methyl-3-oxo-decanoyl-ACP + H+ + NADPH <=> 9-methyl-3-hydroxy-decanoyl-ACP + NADP+ | cytosol | 1.1.1.100 | 469617.3.peg.2463 or 469617.3.peg.2495 or 469617.3.peg.765 | -
9-methyl-3-hydroxy-decanoyl-ACP hydro-lyase | 9-methyl-3-hydroxy-decanoyl-ACP => 9-methyl-trans-dec-2-enoyl-ACP + H2O | cytosol | 4.2.1.59 | 469617.3.peg.42 | -
3-oxoacyl-[acyl-carrier-protein] synthase (n-C8:0) | H+ + Hexanoyl-ACP (n-C6:0ACP) + Malonyl-[acyl-carrier protein] => 3-Oxooctanoyl-[acyl-carrier protein] + acyl carrier protein + CO2 | cytosol | 2.3.1.41 | 469617.3.peg.1254 and 469617.3.peg.1257 | -
3-oxoacyl-[acyl-carrier-protein] reductase (n-C8:0) | 3-Oxooctanoyl-[acyl-carrier protein] + H+ + NADPH <=> (R)-3-Hydroxyoctanoyl-[acyl-carrier protein] + NADP+ | cytosol | 1.1.1.100 | 469617.3.peg.2463 or 469617.3.peg.2495 or 469617.3.peg.765 | -
3-hydroxyacyl-[acyl-carrier-protein] dehydratase (n-C8:0) | (R)-3-Hydroxyoctanoyl-[acyl-carrier protein] => H2O + trans-Oct-2-enoyl-[acyl-carrier protein] | cytosol | 4.2.1.59 | 469617.3.peg.42 | -
8-methyl-decanoyl-ACPmalonyl-[acyl-carrier-protein] C-acyltransferase (decarboxylating) | 8-methyl-decanoyl-ACP + H+ + Malonyl-[acyl-carrier protein] => 10-methyl-3-oxo-dodecanoyl-ACP + acyl carrier protein + CO2 | cytosol | 2.3.1.41 | 469617.3.peg.1254 and 469617.3.peg.1257 | -
10-methyl-3-oxo-dodecanoyl-ACPNADP+ oxidoreductase | 10-methyl-3-oxo-dodecanoyl-ACP + H+ + NADPH <=> 10-methyl-3-hydroxy-dodecanoyl-ACP + NADP+ | cytosol | 1.1.1.100 | 469617.3.peg.2463 or 469617.3.peg.2495 or 469617.3.peg.765 | -
10-methyl-3-hydroxy-dodecanoyl-ACP hydro-lyase | 10-methyl-3-hydroxy-dodecanoyl-ACP => 10-methyl-trans-dodec-2-enoyl-ACP + H2O | cytosol | 4.2.1.59 | 469617.3.peg.42 | -
8-methyl-nonanoyl-ACPmalonyl-[acyl-carrier-protein] C-acyltransferase (decarboxylating) | 8-methyl-nonanoyl-ACP + H+ + Malonyl-[acyl-carrier protein] => 10-methyl-3-oxo-undecanoyl-ACP + acyl carrier protein + CO2 | cytosol | 2.3.1.41 | 469617.3.peg.1254 and 469617.3.peg.1257 | -
10-methyl-3-oxo-undecanoyl-ACPNADP+ oxidoreductase | 10-methyl-3-oxo-undecanoyl-ACP + H+ + NADPH <=> 10-methyl-3-hydroxy-undecanoyl-ACP + NADP+ | cytosol | 1.1.1.100 | 469617.3.peg.2463 or 469617.3.peg.2495 or 469617.3.peg.765 | -
10-methyl-3-hydroxy-undecanoyl-ACP hydro-lyase | 10-methyl-3-hydroxy-undecanoyl-ACP => 10-methyl-trans-undec-2-enoyl-ACP + H2O | cytosol | 4.2.1.59 | 469617.3.peg.42 | -
9-methyl-decanoyl-ACPmalonyl-[acyl-carrier-protein] C-acyltransferase (decarboxylating) | 9-methyl-decanoyl-ACP + H+ + Malonyl-[acyl-carrier protein] => 11-methyl-3-oxo-dodecanoyl-ACP + acyl carrier protein + CO2 | cytosol | 2.3.1.41 | 469617.3.peg.1254 and 469617.3.peg.1257 | -
11-methyl-3-oxo-dodecanoyl-ACPNADP+ oxidoreductase | 11-methyl-3-oxo-dodecanoyl-ACP + H+ + NADPH <=> 11-methyl-3-hydroxy-dodecanoyl-ACP + NADP+ | cytosol | 1.1.1.100 | 469617.3.peg.2463 or 469617.3.peg.2495 or 469617.3.peg.765 | -
11-methyl-3-hydroxy-dodecanoyl-ACP hydro-lyase | 11-methyl-3-hydroxy-dodecanoyl-ACP => 11-methyl-trans-dodec-2-enoyl-ACP + H2O | cytosol | 4.2.1.59 | 469617.3.peg.42 | -
3-hydroxyacyl-CoA ((R)-3-hydroxybutanoyl-CoA) | (R)-3-hydroxybutanoyl-CoA(4-) <=> crotonoyl-CoA(4-) + H2O | cytosol | 4.2.1.55 | 469617.3.peg.1006 or 469617.3.peg.1933 | -
3-hydroxyacyl-CoA dehydratase (3-hydroxybutanoyl-CoA) | (S)-3-hydroxybutanoyl-CoA(4-) <=> crotonoyl-CoA(4-) + H2O | cytosol | 4.2.1.17 | - | -
fatty-acid--CoA ligase (tetradecanoate) | ATP + CoA + tetradecanoate (n-C14:0) <=> AMP + Diphosphate + Tetradecanoyl-CoA (n-C14:0CoA) | cytosol | - | 469617.3.peg.327 and 469617.3.peg.330 | -
C160 Fatty Acid Activation | ATP + CoA + Hexadecanoate (n-C16:0) => AMP + Palmitoyl-CoA (n-C16:0CoA) + Diphosphate | cytosol | 6.2.1.3 | 469617.3.peg.327 and 469617.3.peg.330 | -
Fatty-Acid- Coenzyme A Ligase (Hexadecenoate) | ATP + CoA + Hexadecenoate (n-C16:1) <=> AMP + Hexadecenoyl-CoA (n-C16:1CoA) + Diphosphate | cytosol | - | 469617.3.peg.327 and 469617.3.peg.330 | -
C180 Fatty Acid Activation | ATP + CoA + octadecanoate (n-C18:0) => AMP + Diphosphate + Stearoyl-CoA (n-C18:0CoA) | cytosol | 6.2.1.3 | 469617.3.peg.327 and 469617.3.peg.330 | -
C181 Fatty Acid Activation | ATP + CoA + octadecenoate (n-C18:1) => AMP + Octadecenoyl-CoA (n-C18:1CoA) + Diphosphate | cytosol | 6.2.1.3 | 469617.3.peg.327 and 469617.3.peg.330 | -
fatty-acid--CoA ligase (ANTEISO15) | ATP + CoA + Fatty acid (Anteiso-C15:0) <=> fa4coa,Anteiso-C15:0 CoA Anteisopentadecanoyl-CoA + AMP + Diphosphate | cytosol | 6.2.1.3 | 469617.3.peg.327 and 469617.3.peg.330 | -
fatty-acid--CoA ligase (ANTEISO17) | ATP + CoA + Fatty acid (Anteiso-C17:0) <=> fa12coa,Anteiso-C17:0 CoA Anteisoheptadecanoyl-CoA + AMP + Diphosphate | cytosol | 6.2.1.3 | 469617.3.peg.327 and 469617.3.peg.330 | -
fatty-acid--CoA ligase (ISO14) | ATP + CoA + Fatty acid (Iso-C14:0) <=> AMP + fa1coa,Iso-C14:0 CoA Isotetradecanoyl-CoA + Diphosphate | cytosol | 6.2.1.3 | 469617.3.peg.327 and 469617.3.peg.330 | -
fatty-acid--CoA ligase (ISO15) | ATP + CoA + Fatty acid (Iso-C15:0) <=> AMP + fa3coa,Iso-C15:0 CoA Isopentadecanoyl-CoA + Diphosphate | cytosol | 6.2.1.3 | 469617.3.peg.327 and 469617.3.peg.330 | -
fatty-acid--CoA ligase (ISO16) | ATP + CoA + Fatty acid (iso-C16:0) <=> AMP + fa6coa,Iso-C16:0 CoA Isohexadecanoyl-CoA + Diphosphate | cytosol | 6.2.1.3 | 469617.3.peg.327 and 469617.3.peg.330 | -
fatty-acid--CoA ligase (ISO17) | ATP + CoA + Fatty acid (Iso-C17:0) <=> AMP + fa11coa, Iso-C17:0 CoA Isoheptadecanoyl-CoA + Diphosphate | cytosol | 6.2.1.3 | 469617.3.peg.327 and 469617.3.peg.330 | -
3-hydroxyacyl-CoA dehydrogenase (acetoacetyl-CoA) | Acetoacetyl-CoA + H+ + NADH <=> (S)-3-hydroxybutanoyl-CoA(4-) + NAD+ | cytosol | 1.1.1.35 | 469617.3.peg.1934 | -
3-hydroxyacyl-CoA dehydrogenase (3-oxohexanoyl-CoA) | 3-Oxohexanoyl-CoA + H+ + NADH <=> (S)-3-Hydroxyhexanoyl-CoA + NAD+ | cytosol | 1.1.1.35 | 469617.3.peg.1934 | -
3-hydroxyacyl-CoA dehydrogenase (3-oxooctanoyl-CoA) | 3-Oxooctanoyl-CoA + H+ + NADH <=> (S)-3-Hydroxyoctanoyl-CoA + NAD+ | cytosol | 1.1.1.35 | 469617.3.peg.1934 | -
3-hydroxyacyl-CoA dehydrogenase (3-oxodecanoyl-CoA) | 3-Oxodecanoyl-CoA + H+ + NADH <=> (S)-3-Hydroxydecanoyl-CoA + NAD+ | cytosol | 1.1.1.35 | 469617.3.peg.1934 | -
3-hydroxyacyl-CoA dehydrogenase (3-oxododecanoyl-CoA) | 3-Oxododecanoyl-CoA + H+ + NADH <=> (S)-3-Hydroxydodecanoyl-CoA + NAD+ | cytosol | 1.1.1.35 | 469617.3.peg.1934 | -
3-hydroxyacyl-CoA dehydrogenase (3-oxotetradecanoyl-CoA) | 3-Oxotetradecanoyl-CoA + H+ + NADH <=> (S)-3-Hydroxytetradecanoyl-CoA + NAD+ | cytosol | 1.1.1.35 | 469617.3.peg.1934 | -
3-hydroxyacyl-CoA dehydrogenase (3-oxohexadecanoyl-CoA) | 3-oxopalmitoyl-CoA(4-) + H+ + NADH <=> (S)-3-Hydroxyhexadecanoyl-CoA + NAD+ | cytosol | 1.1.1.35 | 469617.3.peg.1934 | -
3-hydroxyacyl-CoA dehydrogenase (2-Methylacetoacetyl-CoA) | (2S,3S)-3-hydroxy-2-methylbutanoyl-CoA(4-) + NAD+ <=> 2-methylacetoacetyl-CoA(4-) + H+ + NADH | cytosol | 1.1.1.35 | 469617.3.peg.1934 | -
3-hydroxyadipyl-CoA dehydrogenase (NADH) | (3S)-3-Hydroxyadipyl-CoA + NAD+ => H+ + NADH + 3-Oxoadipyl-CoA | cytosol | 1.1.1.35 | 469617.3.peg.1934 | -
beta-ketoacyl-ACP synthase | Acetyl-ACP + H+ + Malonyl-[acyl-carrier protein] => acyl carrier protein + Acetoacetyl-ACP + CO2 | cytosol | 2.3.1.41 | 469617.3.peg.1254 and 469617.3.peg.1257 | -
3-oxoacyl-[acyl-carrier-protein] reductase (n-C4:0) | Acetoacetyl-ACP + H+ + NADPH <=> (3R)-3-Hydroxyacyl-[acyl-carrier protein] + NADP+ | cytosol | 1.1.1.100 | 469617.3.peg.2463 or 469617.3.peg.2495 or 469617.3.peg.765 | -
3-hydroxyacyl-[acyl-carrier-protein] dehydratase (n-C4:0) | (3R)-3-Hydroxyacyl-[acyl-carrier protein] => But-2-enoyl-[acyl-carrier protein] + H2O | cytosol | 4.2.1.59 | 469617.3.peg.42 | -